Path2Models BMID000000141029: Carbon fixation pathways in prokaryotes
Organism: Burkholderia pseudomallei (strain 1710b)
28 reactions and 89 genes.
The model assigns no subsystems; reactions are grouped by the KEGG pathway of their KEGG reaction, so a group may be only a fragment of its pathway. Arrows are two-way because the pipeline did not curate directions.

1. Succinate:CoA ligase (ADP-forming) (MNXR4958_i), EC 6.2.1.4, 6.2.1.5
   ADP + phosphate + succinyl-CoA(5-) <=> CoA + succinate(2-) + ATP  (intracellular)
   Genes: BURPS1710b_0975 or BURPS1710b_0977

2. Succinate:(acceptor) oxidoreductase (MNXR55430_i), EC 1.3.5.1, 1.3.99.1
   H(+) + succinate(2-) + FAD <=> H(+) + FADH2 + fumarate(2-)  (intracellular)
   Genes: BURPS1710b_A0790 or BURPS1710b_A0791 or BURPS1710b_A0792 or BURPS1710b_A0793 or BURPS1710b_A1395

3. (S)-malate hydro-lyase (fumarate-forming) (MNXR2338_i), EC 4.2.1.2
   H2O + fumarate(2-) <=> (S)-malate  (intracellular)
   Genes: BURPS1710b_2940 or BURPS1710b_A1936 or MetaCyc_GBYB_5734_MONOMER or MetaCyc_GBYB_2940_MONOMER

4. (S)-malate:NAD+ oxidoreductase (MNXR3464_i), EC 1.1.1.299, 1.1.1.37, 1.1.1.38
   H(+) + NADH(2-) + oxaloacetate <=> NAD(+) + (S)-malate  (intracellular)
   Genes: BURPS1710b_A0795 or MetaCyc_GBYB_4593_MONOMER

5. succinyl-CoA:malate CoA-transferase (MNXR14596_i), EC 2.8.3.-
   succinyl-CoA(5-) + (S)-malate <=> (S)-malyl-CoA + succinate(2-)  (intracellular)
   Genes: BURPS1710b_0975 or BURPS1710b_0977

6. (S)-3-Hydroxybutanoyl-CoA:NAD+ oxidoreductase (MNXR2899_i), EC 1.1.1.157, 1.1.1.211, 1.1.1.35
   H(+) + NADH(2-) + acetoacetyl-CoA(4-) <=> (S)-3-hydroxybutanoyl-CoA(4-) + NAD(+)  (intracellular)
   Genes: BURPS1710b_0287 or BURPS1710b_0858 or BURPS1710b_2455 or BURPS1710b_A2130

7. (S)-3-Hydroxybutanoyl-CoA hydro-lyase (MNXR1863_i), EC 4.2.1.-, 4.2.1.116, 4.2.1.17, 4.2.1.55
   H2O + crotonoyl-CoA(4-) <=> (S)-3-hydroxybutanoyl-CoA(4-)  (intracellular)
   Genes: BURPS1710b_0287 or BURPS1710b_0603 or BURPS1710b_3563 or MetaCyc_GBYB_5981_MONOMER or MetaCyc_GBYB_6081_MONOMER or MetaCyc_GBYB_634_MONOMER

8. 5-methyltetrahydrofolate:NAD+ oxidoreductase (MNXR3644_i), EC 1.5.1.20
   H(+) + NADH(2-) + (6R)-5,10-methylenetetrahydrofolate <=> 5-methyltetrahydrofolate(2-) + NAD(+)  (intracellular)
   Genes: BURPS1710b_0055 or MetaCyc_GBYB_55_MONOMER

9. isocitrate hydro-lyase (cis-aconitate-forming) (MNXR30609_i), EC 4.2.1.3
   H2O + cis-aconitate(3-) <=> isocitrate(3-)  (intracellular)
   Genes: BURPS1710b_A0800 or BURPS1710b_A1738

10. Isocitrate:NADP+ oxidoreductase (decarboxylating) (MNXR31729_i), EC 1.1.1.42
   CO(2) + 2-oxoglutarate + NADPH <=> NADP(+) + isocitrate(3-)  (intracellular)
   Genes: BURPS1710b_1108

11. 3-hydroxypropionate:NADP+ oxidoreductase (MNXR8993_i), EC 1.1.1.-, 1.1.1.298
   H(+) + 3-oxopropanoate + NADPH <=> NADP(+) + 3-hydroxypropanoate  (intracellular)
   Genes: BURPS1710b_3251 or BURPS1710b_A2488 or MetaCyc_GBYB_3251_MONOMER

12. 3-oxopropanoate:NADP+ oxidoreductase (CoA-malonylating) (MNXR8994_i), EC 1.2.1.-, 1.2.1.18, 1.2.1.75
   H(+) + malonyl-CoA(5-) + NADPH <=> CoA + 3-oxopropanoate + NADP(+)  (intracellular)
   Genes: BURPS1710b_0202 or BURPS1710b_A2180 or BURPS1710b_A2319

13. 5,10-methylenetetrahydrofolate:NADP+ oxidoreductase (MNXR3642_i), EC 1.5.1.5
   (6R)-5,10-methylenetetrahydrofolate + NADP(+) <=> (6R)-5,10-methenyltetrahydrofolate + NADPH  (intracellular)
   Genes: BURPS1710b_2749 or MetaCyc_GBYB_2749_MONOMER

14. 5,10-Methenyltetrahydrofolate 5-hydrolase (decyclizing) (MNXR3641_i), EC 3.5.4.9, 6.3.4.3
   H2O + (6R)-5,10-methenyltetrahydrofolate <=> H(+) + 10-formyltetrahydrofolate(2-)  (intracellular)
   Genes: BURPS1710b_2749 or MetaCyc_GBYB_2749_MONOMER

15. Formate:tetrahydrofolate ligase (ADP-forming) (MNXR2319_i), EC 3.5.4.9, 6.3.4.3
   ATP + formate + (6S)-5,6,7,8-tetrahydrofolate <=> 10-formyltetrahydrofolate(2-) + ADP + phosphate  (intracellular)
   Genes: BURPS1710b_1126 or BURPS1710b_1349 or BURPS1710b_3403 or MetaCyc_GBYB_2749_MONOMER

16. formate:NADP+ oxidoreductase (MNXR6148_i), EC 1.2.1.2, 1.2.1.43
   formate + NADP(+) <=> CO(2) + NADPH  (intracellular)
   Genes: BURPS1710b_3010 or BURPS1710b_3011 or BURPS1710b_3012 or BURPS1710b_3013 or BURPS1710b_A0728 or BURPS1710b_A0729 or BURPS1710b_A0730 or BURPS1710b_A0732

17. phosphate:oxaloacetate carboxy-lyase (adding phosphate;phosphoenolpyruvate-forming) (MNXR4381_i), EC 4.1.1.31
   H(+) + oxaloacetate + phosphate <=> CO(2) + H2O + phosphoenolpyruvate  (intracellular)
   Genes: BURPS1710b_1228 or BURPS1710b_1574

18. pyruvate:ferredoxin 2-oxidoreductase (CoA-acetylating) (MNXR56605_i), EC 1.2.7.-, 1.2.7.1
   H(+) + CO(2) + reduced ferredoxin + acetyl-CoA(4-) <=> CoA + oxidized ferredoxin + pyruvate  (intracellular)
   Genes: BURPS1710b_1926 or BURPS1710b_2743 or BURPS1710b_2744 or BURPS1710b_2746 or BURPS1710b_A0783 or BURPS1710b_A1408

19. 2-oxoglutarate:ferredoxin oxidoreductase (decarboxylating) (MNXR3972_i), EC 1.2.7.3
   2 H(+) + CO(2) + 2 reduced ferredoxin + succinyl-CoA(5-) <=> CoA + 2 oxidized ferredoxin + 2-oxoglutarate  (intracellular)
   Genes: BURPS1710b_1924 or BURPS1710b_1925 or BURPS1710b_1926 or BURPS1710b_2743 or BURPS1710b_A1408

20. ATP:pyruvate,water phosphotransferase (MNXR4414_i), EC 2.7.9.2
   H2O + pyruvate + ATP <=> 2 H(+) + AMP + phosphoenolpyruvate + phosphate  (intracellular)
   Genes: BURPS1710b_2561 or BURPS1710b_0996 or BURPS1710b_A1638 or MetaCyc_GBYB_2561_MONOMER

21. citrate hydro-lyase (cis-aconitate-forming) (MNXR443_i), EC 4.2.1.3, 4.2.1.4
   H2O + cis-aconitate(3-) <=> citrate  (intracellular)
   Genes: BURPS1710b_A0800 or BURPS1710b_A1738 or MetaCyc_GBYB_4598_MONOMER or MetaCyc_GBYB_5536_MONOMER

22. acetyl-CoA:oxaloacetate C-acetyltransferase [(pro-S)-carboxymethyl-forming, ADP-phosphorylating] (MNXR389_i), EC 2.3.3.8, 4.1.3.6
   CoA + citrate + ATP <=> acetyl-CoA(4-) + oxaloacetate + ADP + phosphate  (intracellular)
   Genes: BURPS1710b_1097 or BURPS1710b_A0788 or BURPS1710b_A0703 or BURPS1710b_A0797 or BURPS1710b_A1261 or BURPS1710b_A1273

23. Acetate:CoA ligase (AMP-forming) (MNXR453_i), EC 6.2.1.1
   diphosphate(3-) + AMP + acetyl-CoA(4-) <=> CoA + acetate + ATP  (intracellular)
   Genes: BURPS1710b_1709 or BURPS1710b_A1939 or BURPS1710b_A2179 or BURPS1710b_A1237 or MetaCyc_GBYB_5737_MONOMER or MetaCyc_GBYB_5978_MONOMER or MetaCyc_GBYB_1709_MONOMER

24. ATP:acetate phosphotransferase (MNXR390_i), EC 2.7.2.1, 2.7.2.15
   acetyl phosphate(2-) + ADP <=> acetate + ATP  (intracellular)
   Genes: BURPS1710b_A1060 or MetaCyc_GBYB_4858_MONOMER

25. Acetyl-CoA:acetyl-CoA C-acetyltransferase (MNXR341_i), EC 2.3.1.16, 2.3.1.9
   CoA + acetoacetyl-CoA(4-) <=> 2 acetyl-CoA(4-)  (intracellular)
   Genes: BURPS1710b_0286 or BURPS1710b_0579 or BURPS1710b_2325 or BURPS1710b_2330 or BURPS1710b_2453

26. Acetyl-CoA:carbon-dioxide ligase (ADP-forming) (MNXR358_i), EC 6.4.1.2
   H(+) + malonyl-CoA(5-) + ADP + phosphate <=> acetyl-CoA(4-) + ATP + bicarbonate  (intracellular)
   Genes: BURPS1710b_2679 or BURPS1710b_3500 or BURPS1710b_3501 or BURPS1710b_A0766 or BURPS1710b_A1721

27. acetyl-CoA:phosphate acetyltransferase (MNXR4502_i), EC 2.3.1.8
   CoA + acetyl phosphate(2-) <=> acetyl-CoA(4-) + phosphate  (intracellular)
   Genes: BURPS1710b_A1058 or MetaCyc_GBYB_4856_MONOMER

28. 3-Hydroxypropionyl-CoA hydro-lyase (MNXR4458_i), EC 4.2.1.116, 4.2.1.17
   H2O + acryloyl-CoA(4-) <=> 3-hydroxypropanoyl-CoA(4-)  (intracellular)
   Genes: BURPS1710b_0287 or BURPS1710b_0603 or BURPS1710b_3563